One subsystem of AGORA2 Escherichia coli 3003, a genome-scale metabolic model of Escherichia coli 3003, version 2.01: 21 reactions and 28 genes.

1. 3-deoxy-D-arabino-heptulosonate 7-phosphate synthetase, EC 4.1.2.15
   D-Erythrose 4-phosphate + H2O + Phosphoenolpyruvate => 2-Dehydro-3-deoxy-D-arabino-heptonate 7-phosphate + phosphate  (cytosol)
   Genes: (EC3003_RS13640 or EC3003_RS07220 or EC3003_RS03745) and unknown genes

2. 3-dehydroquinate synthase, EC 4.2.3.4
   2-Dehydro-3-deoxy-D-arabino-heptonate 7-phosphate => 3-Dehydroquinate + phosphate  (cytosol)
   Genes: WP_000439850.1 or EC3003_RS17285

3. 3-dehydroquinate dehydratase, irreversible, EC 4.2.1.10
   3-Dehydroquinate => 3-Dehydroshikimate + H2O  (cytosol)
   Genes: EC3003_RS07160

4. shikimate dehydrogenase, EC 1.1.1.25
   3-Dehydroshikimate + H+ + NADPH <=> NADP+ + Shikimate  (cytosol)
   Genes: EC3003_RS16850 or EC3003_RS07155 or WP_000451233.1 or WP_000383469.1

5. shikimate:NAD+ 3-oxidoreductase
   NAD+ + Shikimate <=> 3-Dehydroshikimate + H+ + NADH  (cytosol)
   Genes: WP_000383469.1

6. shikimate kinase, EC 2.7.1.71
   ATP + Shikimate => ADP + H+ + Shikimate 5-phosphate  (cytosol)
   Genes: 869692.4.1187_1.peg or 869692.4.4375_3.peg

7. 3-phosphoshikimate 1-carboxyvinyltransferase, EC 2.5.1.19
   Phosphoenolpyruvate + Shikimate 5-phosphate <=> 5-O-(1-Carboxyvinyl)-3-phosphoshikimate + phosphate  (cytosol)
   Genes: 869692.4.2818.peg

8. chorismate synthase, EC 4.2.3.5
   5-O-(1-Carboxyvinyl)-3-phosphoshikimate => chorismate + phosphate  (cytosol)
   Genes: 869692.4.2244_9.peg

9. chorismate mutase, EC 5.4.99.5
   chorismate => Prephenate  (cytosol)
   Genes: 869692.4.1946_10_23.peg or 869692.4.1947_10_13.peg or 869692.4.4294_10.peg

10. L-arogenate aminotransferase
   L-Arogenate + 2-Oxoglutarate <=> L-glutamate + Prephenate  (cytosol)
   Genes: EC3003_RS15940 or WP_032231720.1

11. 3,4-Dihydroxy-L-phenylalanine:2-oxoglutarate aminotransferase
   2 L-dopa + 2 2-Oxoglutarate <=> 2 3-(4-hydroxyphenyl)pyruvate + 2 L-glutamate + O2  (cytosol)
   Genes: WP_000057159.1

12. Phenylalanine Transaminase, EC 2.6.1.1, 2.6.1.42, 2.6.1.5, 2.6.1.57, 2.6.1.58, 2.6.1.9
   2-Oxoglutarate + L-phenylalanine <=> L-glutamate + keto-phenylpyruvate  (cytosol)
   Genes: 869692.4.2568_20.peg or 869692.4.2798_16_21.peg or 869692.4.2798_16_21.peg or 869692.4.3562_21.peg or 869692.4.365_16.peg or 869692.4.86_21.peg

13. Phenylpyruvate:Oxygen Oxidoreductase (Hydroxylating, Decarboxylating), EC 1.13.11.27
   O2 + keto-phenylpyruvate => 2-Hydroxyphenylacetate + CO2  (cytosol)
   Genes: EC3003_RS22105 or EC3003_RS22105

14. L-arogenate:2-oxoglutarate aminotransferase, EC 2.6.1.57
   L-Arogenate + Oxaloacetate <=> L-aspartate + Prephenate  (cytosol)
   Genes: 869692.4.2568_20.peg or 869692.4.2798_16_21.peg or 869692.4.2798_16_21.peg or 869692.4.3562_21.peg or 869692.4.365_16.peg or 869692.4.86_21.peg

15. prephenate dehydratase, EC 4.2.1.51
   H+ + Prephenate => CO2 + H2O + keto-phenylpyruvate  (cytosol)
   Genes: 869692.4.1947_10_13.peg

16. L-quinate:NADP+ 3-oxidoreductase
   NADP+ + Quinate <=> 3-Dehydroquinate + H+ + NADPH  (cytosol)
   Genes: WP_000383469.1

17. Quinate:NAD+ 5-oxidoreductase
   NAD+ + Quinate <=> 3-Dehydroquinate + H+ + NADH  (cytosol)
   Genes: WP_000383469.1

18. Phenylacetate Coenzyme A Ligase, EC 6.2.1.30
   ATP + CoA + phenylacetate => AMP + phenylacetyl-CoA(4-) + Diphosphate  (cytosol)

19. predicted multicomponent oxygenase/reductase subunit for phenylacetic acid degradation, EC 1.14.13.149
   H2O + O2 + phenylacetyl-CoA(4-) => cis-dihydrodiol derivative of phenylacetyl-CoA  (cytosol)

20. Beta-ketoadipyl-CoA thiolase, EC 2.3.1.16
   CoA + cis-dihydrodiol derivative of phenylacetyl-CoA + H2O => Acetyl-CoA + 3-hydroxyadipyl-CoA  (cytosol)

21. L-Phenylalanine Carboxy-Lyase, EC 4.1.1.28, 4.1.1.53
   H+ + L-phenylalanine => CO2 + 2-phenylethanamine  (cytosol)
   Genes: EC3003_RS20465 or WP_001005586.1

Subsystem: Phenylalanine metabolism